One subsystem of Fischerella-sp-NIES-3754 (paromita98/RECONSTRUCTION-OF-GENOME-SCALE-METABOLIC-MODEL), a genome-scale metabolic model of an organism or community that the file does not name: 3 reactions.

1. N-Acetylneuraminate pyruvate-lyase (N-acetyl-D-mannosamine-forming), EC 4.1.3.3
   Neu5Ac <-> Pyruvate + N-Acetyl-D-mannosamine  (cytosol)

2. N-Acetylneuraminate pyruvate-lyase (N-acetyl-D-mannosamine-forming), EC 4.1.3.3
   5-acetamido-3,5-dideoxy-D-glycero-alpha-D-galacto-non-2-ulopyranosonate <-> Pyruvate + N-Acetyl-D-mannosamine  (cytosol)

3. N-Acetylneuraminate pyruvate-lyase (N-acetyl-D-mannosamine-forming), EC 4.1.3.3
   5-acetamido-3,5-dideoxy-D-glycero-beta-D-galacto-non-2-ulopyranosonate <-> Pyruvate + N-Acetyl-D-mannosamine  (cytosol)

Subsystem: N-acetylneuraminate and N-acetylmannosamine degradation I